One subsystem of model_spneumoniaeR6 (BioSystemsUM/biomeneco), a genome-scale metabolic model of an organism or community that the file does not name: 16 reactions and 14 genes.

1. 2-Oxoglutarate+NH3+NADPH+H+=>L-Glutamate+NADP++H2O, EC 1.4.1.13, 1.4.1.3, 1.4.1.4
   2-Oxoglutarate + H+ + NH3 + NADPH → H2O + NADP+ + L-Glutamate  (inlasmic)
   Genes: gdhA [spr1181]

2. ATP+L-Glutamate=>ADP+L-Glutamyl5-phosphate, EC 2.7.2.11
   ATP + L-Glutamate → L-Glutamyl 5-phosphate + ADP  (inlasmic)
   Genes: proB [spr0832]

3. L-Glutamyl5-phosphate+NADPH+H+=>L-Glutamate5-semialdehyde+Orthophosphate+NADP+, EC 1.2.1.41
   H+ + L-Glutamyl 5-phosphate + NADPH → L-Glutamate 5-semialdehyde + NADP+ + Orthophosphate  (inlasmic)
   Genes: proA [spr0833]

4. L-Glutamate5-semialdehyde<=>(S)-1-Pyrroline-5-carboxylate+H2O
   L-Glutamate 5-semialdehyde ⇌ H2O + (S)-1-Pyrroline-5-carboxylate  (inlasmic)

5. (S)-1-Pyrroline-5-carboxylate+NADPH+H+=>L-Proline+NADP+, EC 1.5.1.2
   H+ + (S)-1-Pyrroline-5-carboxylate + NADPH → L-Proline + NADP+  (inlasmic)
   Genes: proC [spr0834]

6. ATP+L-Glutamate+NH3=>ADP+Orthophosphate+L-Glutamine, EC 6.3.1.2
   NH3 + ATP + L-Glutamate → L-Glutamine + Orthophosphate + ADP  (inlasmic)
   Genes: glnA [spr0444]

7. L-Glutamate+NH3=>L-Glutamine+H2O, EC 1.4.1.13, 1.4.7.1, 3.5.1.2, 3.5.1.38, 6.3.5.4, 6.3.5.5
   NH3 + L-Glutamate → H2O + L-Glutamine  (inlasmic)
   Genes: spr0789 or carA [spr1154] or carB [spr1153]

8. ATP+NH3+CO2=>ADP+Carbamoylphosphate, EC 2.7.2.2
   NH3 + ATP + CO2 → ADP + Carbamoyl phosphate  (inlasmic)
   Genes: arcC [spr1958]

9. ATP+L-Citrulline+L-Aspartate=>AMP+Diphosphate+N-(L-Arginino)succinate, EC 6.3.4.5
   L-Citrulline + L-Aspartate + ATP → AMP + N-(L-Arginino)succinate + Diphosphate  (inlasmic)
   Genes: argG [spr0102]

10. N-(L-Arginino)succinate=>Fumarate+L-Arginine, EC 4.3.2.1
   N-(L-Arginino)succinate → L-Arginine + Fumarate  (inlasmic)
   Genes: argH [spr0103]

11. L-Arginine=>Agmatine+CO2, EC 4.1.1.19
   L-Arginine → Agmatine + CO2  (inlasmic)

12. Agmatine+H2O=>N-Carbamoylputrescine+NH3, EC 3.5.3.12
   H2O + Agmatine → N-Carbamoylputrescine + NH3  (inlasmic)
   Genes: spr0822

13. N-Carbamoylputrescine+H2O=>Putrescine+CO2+NH3, EC 3.5.1.53
   H2O + N-Carbamoylputrescine → NH3 + Putrescine + CO2  (inlasmic)

14. S-Adenosylmethioninamine+Putrescine=>5'-Methylthioadenosine+Spermidine+H+, EC 2.5.1.16
   S-Adenosylmethioninamine + Putrescine → H+ + 5'-Methylthioadenosine + Spermidine  (inlasmic)
   Genes: speE [spr0819]

15. S-Adenosylmethioninamine+Spermidine<=>5'-Methylthioadenosine+Spermine+H+, EC 2.5.1.16, 2.5.1.22
   S-Adenosylmethioninamine + Spermidine ⇌ H+ + 5'-Methylthioadenosine + Spermine  (inlasmic)
   Genes: speE [spr0819] or spr0407

16. S-Adenosyl-L-methionine+H+=>S-Adenosylmethioninamine+CO2, EC 4.1.1.50
   H+ + S-Adenosyl-L-methionine → S-Adenosylmethioninamine + CO2  (inlasmic)

Genes: gdhA, arcC, argG, spr0822, proB, proA, proC, speE, argH, glnA, spr0789, carA, carB, spr0407

Subsystem: Arginine and proline metabolism